unknown_taxon_SEED_model (freiburgermsu/CommScores): Terpenoid backbone biosynthesis
Organism: an organism or community that the file does not name
11 reactions and 12 genes.
The model file names no subsystems; reactions are grouped by the subsystem or pathway that their identifiers have in BiGG, VMH, KEGG or MetaCyc, so a group may be only a fragment of its pathway.

1. dimethyallyl diphosphate:NADP+ oxidoreductase, EC 1.17.1.2
   NADPH + H+ + 1-Hydroxy-2-methyl-2-butenyl 4-diphosphate → H2O + NADP + DMAPP  (cytosol)
   Genes: PAr_S19_assembly.RAST.CDS.5178 or PAr_S19_assembly.RAST.CDS.5178_mRNA

2. Dimethylallyl-diphosphate:isopentenyl-diphosphate, EC 2.5.1.1
   Isopentenyldiphosphate + DMAPP → PPi + H+ + Geranyldiphosphate  (cytosol)
   Genes: PAr_S19_assembly.RAST.CDS.4030

3. Geranyl-diphosphate:isopentenyl-diphosphate geranyltrans-transferase, EC 2.5.1.10
   Isopentenyldiphosphate + Geranyldiphosphate → PPi + H+ + Farnesyldiphosphate  (cytosol)
   Genes: PAr_S19_assembly.RAST.CDS.4030 or PAr_S19_assembly.RAST.CDS.4030_mRNA

4. 2E 6E farnesyl diphosphate isopentenyl diphosphate farnesyltranstransferase adding 3 isopentenyl units, EC 2.5.1.83
   3 Isopentenyldiphosphate + Farnesyldiphosphate → 3 PPi + 3 H+ + all-trans-Hexaprenyl diphosphate  (cytosol)
   Genes: unknown gene

5. 1-Deoxy-D-xylulose-5-phosphate isomeroreductase, EC 1.1.1.267
   NADP + 2-C-methyl-D-erythritol4-phosphate ⇌ NADPH + H+ + 1-deoxy-D-xylulose5-phosphate  (cytosol)
   Genes: PAr_S19_assembly.RAST.CDS.672 or PAr_S19_assembly.RAST.CDS.672_mRNA

6. 1-hydroxy-2-methyl-2-(E)-butenyl 4-diphosphate reductase (dmpp), EC 1.17.1.2
   NADH + H+ + 1-Hydroxy-2-methyl-2-butenyl 4-diphosphate → H2O + NAD + DMAPP  (cytosol)
   Genes: (PAr_S19_assembly.RAST.CDS.5178 or PAr_S19_assembly.RAST.CDS.5178_mRNA) or PAr_S19_assembly.RAST.CDS.5178

7. isopentenyl diphosphate NAD plus oxidoreductase, EC 1.17.1.2
   NADH + H+ + 1-Hydroxy-2-methyl-2-butenyl 4-diphosphate → H2O + NAD + Isopentenyldiphosphate  (cytosol)
   Genes: PAr_S19_assembly.RAST.CDS.5178 or PAr_S19_assembly.RAST.CDS.5178_mRNA

8. CTP: 2-C-Methyl-D-erythritol 4-phosphate cytidylyltransferase, EC 2.7.7.60
   CTP + 2-C-methyl-D-erythritol4-phosphate → PPi + 4--cytidine5-diphospho-2-C-methyl-D-erythritol  (cytosol)
   Genes: PAr_S19_assembly.RAST.CDS.655 or PAr_S19_assembly.RAST.CDS.655_mRNA

9. ATP 4 Cytidine 5 diphospho 2 C methyl D erythritol 2 phosphotransferase, EC 2.7.1.148
   ATP + 4--cytidine5-diphospho-2-C-methyl-D-erythritol → ADP + H+ + 2-phospho-4--cytidine5-diphospho-2-C-methyl-D-erythritol  (cytosol)
   Genes: PAr_S19_assembly.RAST.CDS.6054 or PAr_S19_assembly.RAST.CDS.6054_mRNA

10. 2 Phospho 4 cytidine 5 diphospho 2 C methyl D erythritol CMP lyase cyclizing, EC 4.6.1.12
   2-phospho-4--cytidine5-diphospho-2-C-methyl-D-erythritol ⇌ CMP + 2-C-methyl-D-erythritol2-4-cyclodiphosphate  (cytosol)
   Genes: PAr_S19_assembly.RAST.CDS.651 or PAr_S19_assembly.RAST.CDS.651_mRNA

11. isopentenyl-diphosphate:NAD(P)+ oxidoreductase, EC 1.17.1.2
   NADPH + H+ + 1-Hydroxy-2-methyl-2-butenyl 4-diphosphate → H2O + NADP + Isopentenyldiphosphate  (cytosol)
   Genes: (PAr_S19_assembly.RAST.CDS.5178 or PAr_S19_assembly.RAST.CDS.5178_mRNA) or PAr_S19_assembly.RAST.CDS.5178

Genes: PAr_S19_assembly.RAST.CDS.5178, PAr_S19_assembly.RAST.CDS.5178_mRNA, PAr_S19_assembly.RAST.CDS.672, PAr_S19_assembly.RAST.CDS.672_mRNA, PAr_S19_assembly.RAST.CDS.651, PAr_S19_assembly.RAST.CDS.651_mRNA, PAr_S19_assembly.RAST.CDS.6054, PAr_S19_assembly.RAST.CDS.6054_mRNA, PAr_S19_assembly.RAST.CDS.655, PAr_S19_assembly.RAST.CDS.655_mRNA, PAr_S19_assembly.RAST.CDS.4030, PAr_S19_assembly.RAST.CDS.4030_mRNA